Cardiolipin Biosynthesis CL(i-12:0/a-21:0/a-13:0/i-20:0) (SMP0050446, PW051354)

Organism: Homo sapiens
Category: Disease

Summary
Cardiolipin (CL) is an important component of the inner mitochondrial membrane where it constitutes about 20% of the total lipid composition. It is essential for the optimal function of numerous enzymes that are involved in mitochondrial energy metabolism. (Wikipedia) Cardiolipin biosynthesis occurs mainly in the mitochondria, but there also exists an alternative synthesis route for CDP-diacylglycerol that takes place in the endoplasmic reticulum. This second route may supplement this pathway. All membrane-localized enzymes are coloured dark green in the image. First, dihydroxyacetone phosphate (or glycerone phosphate) from glycolysis is used by the cytosolic enzyme glycerol-3-phosphate dehydrogenase [NAD(+)] to synthesize sn-glycerol 3-phosphate. Second, the mitochondrial outer membrane enzyme glycerol-3-phosphate acyltransferase esterifies an acyl-group to the sn-1 position of sn-glycerol 3-phosphate to form 1-acyl-sn-glycerol 3-phosphate (lysophosphatidic acid or LPA). Third, the enzyme 1-acyl-sn-glycerol-3-phosphate acyltransferase converts LPA into phosphatidic acid (PA or 1,2-diacyl-sn-glycerol 3-phosphate) by esterifying an acyl-group to the sn-2 position of the glycerol backbone. PA is then transferred to the inner mitochondrial membrane to continue cardiolipin synthesis. Fourth, magnesium-dependent phosphatidate cytidylyltransferase catalyzes the conversion of PA into CDP-diacylglycerol. Fifth, CDP-diacylglycerol--glycerol-3-phosphate 3-phosphatidyltransferase synthesizes phosphatidylglycerophosphate (PGP). Sixth, phosphatidylglycerophosphatase and protein-tyrosine phosphatase dephosphorylates PGP to form phosphatidylglycerol (PG). Last, cardiolipin synthase catalyzes the synthesis of cardiolipin by transferring a phosphatidyl group from a second CDP-diacylglycerol to PG. It requires a divalent metal cation cofactor. Newly synthesized cardiolipins undergo remodeling, a process carried out by the enzyme tafazzin. A mutated tafazzin gene disrupts this post-synthetic remodeling and causes Barth syndrome (BTHS), an X-linked human disease (PMID: 16973164). BTHS patients seem to lack acyl specificity and consequently, many potential cardiolipin species can exist (PMID: 16226238).

Reactions and transport
1. NADH + Dihydroxyacetone phosphate + Hydrogen Ion => NAD + Glycerol 3-phosphate; enzyme: Glycerol-3-phosphate dehydrogenase [NAD(+)], cytoplasmic (GPD1)
2. Isododecanoyl-CoA + Glycerol 3-phosphate => Coenzyme A + LPA(i-12:0/0:0); enzyme: Glycerol-3-phosphate acyltransferase 1, mitochondrial (GPAM)
3. LPA(i-12:0/0:0) + Anteisoheneicosanoyl-CoA => Coenzyme A + PA(i-12:0/a-21:0); enzyme: 1-acyl-sn-glycerol-3-phosphate acyltransferase epsilon (AGPAT5)
4. Cytidine triphosphate + PA(i-12:0/a-21:0) => CDP-DG(i-12:0/a-21:0) + Pyrophosphate; enzyme: Phosphatidate cytidylyltransferase 2 (CDS2); EC 2.7.7.41
5. CDP-DG(i-12:0/a-21:0) + Glycerol 3-phosphate => Cytidine monophosphate + PGP(i-12:0/a-21:0); enzyme: CDP-diacylglycerol--glycerol-3-phosphate 3-phosphatidyltransferase, mitochondrial (PGS1); EC 2.7.8.5
6. Water + PGP(i-12:0/a-21:0) => Phosphate + PG(i-12:0/a-21:0); enzyme: Phosphatidylglycerophosphatase and protein-tyrosine phosphatase 1 (PTPMT1)
7. CDP-DG(a-13:0/i-20:0) + PG(i-12:0/a-21:0) => Cytidine monophosphate + CL(i-12:0/a-21:0/a-13:0/i-20:0); enzyme: Cardiolipin synthase (CRLS1)

Linked pathways
Glycolysis via Dihydroxyacetone phosphate

Proteins
Phosphatidate cytidylyltransferase 2 (CDS2, O95674); Cardiolipin synthase (CRLS1, Q9UJA2); CDP-diacylglycerol--glycerol-3-phosphate 3-phosphatidyltransferase, mitochondrial (PGS1, Q32NB8); Glycerol-3-phosphate acyltransferase 1, mitochondrial (GPAM, Q9HCL2); Glycerol-3-phosphate dehydrogenase [NAD(+)], cytoplasmic (GPD1, P21695); Phosphatidylglycerophosphatase and protein-tyrosine phosphatase 1 (PTPMT1, Q8WUK0); 1-acyl-sn-glycerol-3-phosphate acyltransferase epsilon (AGPAT5, Q9NUQ2)

Metabolites
Anteisoheneicosanoyl-CoA; CDP-DG(a-13:0/i-20:0); CDP-DG(i-12:0/a-21:0); CL(i-12:0/a-21:0/a-13:0/i-20:0); Coenzyme A; Cytidine monophosphate; Cytidine triphosphate; Dihydroxyacetone phosphate; Glycerol 3-phosphate; Hydrogen Ion; Isododecanoyl-CoA; LPA(i-12:0/0:0); NAD; NADH; PA(i-12:0/a-21:0); PG(i-12:0/a-21:0); PGP(i-12:0/a-21:0); Phosphate; Pyrophosphate; Water

References
PMID 16678169, PMID 21173190, PMID 22409430, PMID 18238778, PMID 16460752, PMID 24549054, PMID 7772607, PMID 14702039, PMID 17974005